A KEGG organism pathway
Organism: Mytilus californianus (California mussel) (Eukaryotes > Animals > other Protostomes > Mollusks) (part 2 of 2)
The steps and any description are KEGG's general ones. This genome's genes are matched to them by orthology.

Further reactions:
Phosphatidylethanolamine <=> Phosphatidate. Phosphatidylethanolamine + H2O <=> Ethanolamine + Phosphatidate (R02051, EC 3.1.4.4). Catalysed by phospholipase D3/4: 127698875.
Phosphatidate <=> CDP-diacylglycerol. CTP + Phosphatidate <=> Diphosphate + CDP-diacylglycerol (R01799, EC 2.7.7.41). Catalysed by phosphatidate cytidylyltransferase: 127708173.
Phosphatidylcholine <=> Phosphatidate. Phosphatidylcholine + H2O <=> Phosphatidate + Choline (R01310, EC 3.1.4.4). Catalysed by phospholipase D3/4: 127698875.
Phosphatidate <=> 1-Acyl-sn-glycerol 3-phosphate. Phosphatidate + CoA <=> 1-Acyl-sn-glycerol 3-phosphate + Acyl-CoA (R02241, EC 2.3.1.51). Catalysed by lysophosphatidate acyltransferase: 127727995; lysocardiolipin and lysophospholipid acyltransferase: 127698175; lysophosphatidic acid acyltransferase / lysophosphatidylinositol acyltransferase: 127726750; lysophosphatidiate acyltransferase: 127730981.
1,2-Diacyl-sn-glycerol <=> Phosphatidate. ATP + 1,2-Diacyl-sn-glycerol <=> ADP + Phosphatidate (R02240, EC 2.7.1.107). Catalysed by diacylglycerol kinase (ATP): 127710246, 127729292, 127733626, 127738376.
Links Triacylglycerol and 1,2-Diacyl-sn-glycerol. Triacylglycerol + CoA <=> 1,2-Diacyl-sn-glycerol + Acyl-CoA (R02251, EC 2.3.1.20). Catalysed by diacylglycerol O-acyltransferase 1: 127701298.
Phosphatidylcholine <=> (9Z,12Z,15Z)-Octadecatrienoic acid. Phosphatidylcholine + H2O <=> 1-Acyl-sn-glycero-3-phosphocholine + (9Z,12Z,15Z)-Octadecatrienoic acid (R07859, EC 3.1.1.4). Catalysed by secretory phospholipase A2: 127719686; cytosolic phospholipase A2: 127728052, 127738371; calcium-independent phospholipase A2: 127707687.
Phosphatidylethanolamine <=> 1,2-Diacyl-sn-glycerol. Phosphatidylethanolamine + H2O <=> 1,2-Diacyl-sn-glycerol + Ethanolamine phosphate (R02052, EC 3.1.4.62). Catalysed by ceramide phosphoethanolamine synthase / phosphatidylethanolamine phospholipase C: 127709352, 127709353, 127737969.
Phosphatidylethanolamine <=> Phosphatidyl-N-methylethanolamine. S-Adenosyl-L-methionine + Phosphatidylethanolamine <=> S-Adenosyl-L-homocysteine + Phosphatidyl-N-methylethanolamine (R02056, EC 2.1.1.17). Catalysed by phosphatidylethanolamine/phosphatidyl-N-methylethanolamine N-methyltransferase: 127721502.
Phosphatidyl-N-methylethanolamine <=> Phosphatidyl-N-dimethylethanolamine. S-Adenosyl-L-methionine + Phosphatidyl-N-methylethanolamine <=> S-Adenosyl-L-homocysteine + Phosphatidyl-N-dimethylethanolamine (R03424, EC 2.1.1.71). Catalysed by phosphatidylethanolamine/phosphatidyl-N-methylethanolamine N-methyltransferase: 127721502.
Phosphatidyl-N-dimethylethanolamine <=> Phosphatidylcholine. S-Adenosyl-L-methionine + Phosphatidyl-N-dimethylethanolamine <=> S-Adenosyl-L-homocysteine + Phosphatidylcholine (R01320, EC 2.1.1.71). Catalysed by phosphatidylethanolamine/phosphatidyl-N-methylethanolamine N-methyltransferase: 127721502.
Phosphatidylethanolamine <=> 1,2-Diacyl-sn-glycerol. CDP-ethanolamine + 1,2-Diacyl-sn-glycerol <=> CMP + Phosphatidylethanolamine (R02057, EC 2.7.8.1). Catalysed by ethanolaminephosphotransferase: 127711349; choline/ethanolamine phosphotransferase: 127705696.
Phosphatidylserine <=> Phosphatidylethanolamine. Phosphatidylethanolamine + L-Serine <=> Phosphatidylserine + Ethanolamine (R07376, EC 2.7.8.29). Catalysed by phosphatidylserine synthase 2: 127704721.
ADP <=> ATP. ATP + NDP <=> ADP + Nucleoside triphosphate (R00331, EC 2.7.4.6). Catalysed by nucleoside-diphosphate kinase: 127726221, 127737942, 127738619; adenylate/nucleoside-diphosphate kinase: 127725428.
L-Ornithine <=> L-Glutamate 5-semialdehyde. L-Ornithine + 2-Oxoglutarate <=> L-Glutamate 5-semialdehyde + L-Glutamate (R00667, EC 2.6.1.13). Catalysed by ornithine--oxo-acid transaminase: 127734197.
L-Glutamate 5-semialdehyde <=> L-Glutamyl 5-phosphate. L-Glutamate 5-semialdehyde + Orthophosphate + NADP+ <=> L-Glutamyl 5-phosphate + NADPH + H+ (R03313, EC 1.2.1.41). Catalysed by delta-1-pyrroline-5-carboxylate synthetase: 127735860.
L-Ornithine <=> Putrescine. L-Ornithine <=> Putrescine + CO2 (R00670, EC 4.1.1.17). Catalysed by ornithine decarboxylase: 127706277, 127712224, 127715771, 127721997.
S-Adenosylmethioninamine + Putrescine <=> Spermidine. S-Adenosylmethioninamine + Putrescine <=> 5'-Methylthioadenosine + Spermidine (R01920, EC 2.5.1.16). Catalysed by spermidine synthase: 127708899, 127712440, 127714376, 127719327.
sn-Glycerol 3-phosphate <=> Glycerone phosphate. sn-Glycerol 3-phosphate + NAD+ <=> Glycerone phosphate + NADH + H+ (R00842, EC 1.1.1.8). Catalysed by glycerol-3-phosphate dehydrogenase (NAD+): 127728312, 127728595.
sn-Glycerol 3-phosphate <=> Glycerone phosphate. sn-Glycerol 3-phosphate + FAD <=> Glycerone phosphate + FADH2 (R00848, EC 1.1.5.3). Catalysed by glycerol-3-phosphate dehydrogenase: 127717661.
sn-Glycerol 3-phosphate <=> 1-Acyl-sn-glycerol 3-phosphate. sn-Glycerol 3-phosphate + Acyl-CoA <=> 1-Acyl-sn-glycerol 3-phosphate + CoA (R00851, EC 2.3.1.15). Catalysed by glycerol-3-phosphate O-acyltransferase 3/4: 127735401.
D-Ribulose 5-phosphate <=> D-Xylulose 5-phosphate (R01529, EC 5.1.3.1). Catalysed by ribulose-phosphate 3-epimerase: 127708294.
4-Hydroxy-3-polyprenylbenzoate <=> 3,4-Dihydroxy-5-polyprenylbenzoate. 4-Hydroxy-3-polyprenylbenzoate + 2 Reduced [2Fe-2S] ferredoxin + Oxygen + 2 H+ <=> 3,4-Dihydroxy-5-polyprenylbenzoate + 2 Oxidized [2Fe-2S] ferredoxin + H2O (R08770, EC 1.14.15.45). Catalysed by 4-hydroxy-3-polyprenylbenzoate 5-hydroxylase / 2-methoxy-6-polyprenylphenol 4-hydroxylase: 127738104.
3,4-Dihydroxy-5-polyprenylbenzoate <=> 3-Methoxy-4-hydroxy-5-polyprenylbenzoate. 3,4-Dihydroxy-5-polyprenylbenzoate + S-Adenosyl-L-methionine <=> 3-Methoxy-4-hydroxy-5-polyprenylbenzoate + S-Adenosyl-L-homocysteine (R08771, EC 2.1.1.114). Catalysed by polyprenyldihydroxybenzoate methyltransferase / 3-demethylubiquinol 3-O-methyltransferase: 127724301.
3-Methoxy-4-hydroxy-5-polyprenylbenzoate <=> 2-Polyprenyl-6-methoxyphenol. 3-Methoxy-4-hydroxy-5-polyprenylbenzoate <=> 2-Polyprenyl-6-methoxyphenol + CO2 (R08772, EC 4.1.1.130). Catalysed by 4-hydroxy-3-methoxy-5-polyprenylbenzoate decarboxylase: 127720443.
2-Polyprenyl-6-methoxyphenol <=> 2-Polyprenyl-6-methoxy-1,4-benzoquinone. 2-Polyprenyl-6-methoxyphenol + Oxygen <=> 2-Polyprenyl-6-methoxy-1,4-benzoquinone + H2O (R08773, EC 1.14.13.-). Catalysed by 4-hydroxy-3-polyprenylbenzoate 5-hydroxylase / 2-methoxy-6-polyprenylphenol 4-hydroxylase: 127738104.
2-Polyprenyl-6-methoxy-1,4-benzoquinone <=> 2-Polyprenyl-3-methyl-6-methoxy-1,4-benzoquinone. 2-Polyprenyl-6-methoxy-1,4-benzoquinone + S-Adenosyl-L-methionine <=> 2-Polyprenyl-3-methyl-6-methoxy-1,4-benzoquinone + S-Adenosyl-L-homocysteine (R08774). Catalysed by 2-methoxy-6-polyprenyl-1,4-benzoquinol methylase: 127711430.
2-Polyprenyl-3-methyl-6-methoxy-1,4-benzoquinone <=> 2-Polyprenyl-3-methyl-5-hydroxy-6-methoxy-1,4-benzoquinone. 2-Polyprenyl-3-methyl-6-methoxy-1,4-benzoquinone + Reduced acceptor + Oxygen <=> 2-Polyprenyl-3-methyl-5-hydroxy-6-methoxy-1,4-benzoquinone + Acceptor + H2O (R08775, EC 1.14.13.-). Catalysed by 3-demethoxyubiquinol 3-hydroxylase: 127709306.
2-Polyprenyl-3-methyl-5-hydroxy-6-methoxy-1,4-benzoquinone <=> Ubiquinone. 2-Polyprenyl-3-methyl-5-hydroxy-6-methoxy-1,4-benzoquinone + S-Adenosyl-L-methionine <=> Ubiquinone + S-Adenosyl-L-homocysteine (R08781, EC 2.1.1.64). Catalysed by polyprenyldihydroxybenzoate methyltransferase / 3-demethylubiquinol 3-O-methyltransferase: 127724301.
2-Polyprenyl-3-methyl-6-methoxy-1,4-benzoquinone <=> 2-Polyprenyl-3-methyl-5-hydroxy-6-methoxy-1,4-benzoquinone. 2-Polyprenyl-3-methyl-6-methoxy-1,4-benzoquinone + NADH + Oxygen <=> 2-Polyprenyl-3-methyl-5-hydroxy-6-methoxy-1,4-benzoquinone + NAD+ + H2O (R13408, EC 1.14.13.253). Catalysed by 3-demethoxyubiquinone 3-hydroxylase (NADH): 127709306.
D-Fructose 1,6-bisphosphate <=> Glycerone phosphate + D-Glyceraldehyde 3-phosphate (R01068, EC 4.1.2.13). Catalysed by fructose-bisphosphate aldolase, class I: 127712554, 127712731.
D-Glyceraldehyde 3-phosphate <=> Glycerone phosphate (R01015, EC 5.3.1.1). Catalysed by triosephosphate isomerase (TIM): 127720651.
D-Glyceraldehyde 3-phosphate <=> 3-Phospho-D-glyceroyl phosphate. D-Glyceraldehyde 3-phosphate + Orthophosphate + NAD+ <=> 3-Phospho-D-glyceroyl phosphate + NADH + H+ (R01061, EC 1.2.1.12). Catalysed by glyceraldehyde 3-phosphate dehydrogenase (phosphorylating): 127719636.
D-Glyceraldehyde 3-phosphate + D-Fructose 6-phosphate <=> D-Erythrose 4-phosphate + D-Xylulose 5-phosphate. D-Fructose 6-phosphate + D-Glyceraldehyde 3-phosphate <=> D-Erythrose 4-phosphate + D-Xylulose 5-phosphate (R01067, EC 2.2.1.1). Catalysed by transketolase: 127710436.
D-Glyceraldehyde 3-phosphate + Sedoheptulose 7-phosphate <=> D-Xylulose 5-phosphate + D-Ribose 5-phosphate. Sedoheptulose 7-phosphate + D-Glyceraldehyde 3-phosphate <=> D-Ribose 5-phosphate + D-Xylulose 5-phosphate (R01641, EC 2.2.1.1). Catalysed by transketolase: 127710436.
D-Ribose 5-phosphate <=> 5-Phospho-alpha-D-ribose 1-diphosphate. ATP + D-Ribose 5-phosphate <=> AMP + 5-Phospho-alpha-D-ribose 1-diphosphate (R01049, EC 2.7.6.1). Catalysed by ribose-phosphate pyrophosphokinase: 127714480.
D-Ribose 5-phosphate <=> D-Ribulose 5-phosphate (R01056, EC 5.3.1.6). Catalysed by ribose 5-phosphate isomerase A: 127701515.
D-Glyceraldehyde 3-phosphate + Sedoheptulose 7-phosphate <=> D-Erythrose 4-phosphate + D-Fructose 6-phosphate. Sedoheptulose 7-phosphate + D-Glyceraldehyde 3-phosphate <=> D-Erythrose 4-phosphate + D-Fructose 6-phosphate (R08575, EC 2.2.1.2). Catalysed by transaldolase: 127724070.
D-Fructose 6-phosphate <=> D-Fructose 1,6-bisphosphate. D-Fructose 1,6-bisphosphate + H2O <=> D-Fructose 6-phosphate + Orthophosphate (R00762, EC 3.1.3.11). Catalysed by fructose-1,6-bisphosphatase I: 127734462.
L-2-Aminoadipate <=> 2-Oxoadipate. L-2-Aminoadipate + 2-Oxoglutarate <=> 2-Oxoadipate + L-Glutamate (R01939, EC 2.6.1.39). Catalysed by kynurenine/2-aminoadipate aminotransferase: 127699615, 127738265.
2-Oxoadipate <=> Glutaryl-CoA. 2-Oxoadipate + CoA + NAD+ <=> Glutaryl-CoA + CO2 + NADH + H+ (R01933, EC 1.2.1.-). Catalysed by dihydrolipoyl dehydrogenase: 127702260; 2-oxoglutarate dehydrogenase E2 component (dihydrolipoamide succinyltransferase): 127698607; 2-oxoadipate dehydrogenase E1 component: 127699108.
Glutaryl-CoA <=> Crotonoyl-CoA. Glutaryl-CoA + Electron-transferring flavoprotein <=> Crotonoyl-CoA + Reduced electron-transferring flavoprotein + CO2 (R02488, EC 1.3.8.6). Catalysed by glutaryl-CoA dehydrogenase: 127727165.
L-2-Aminoadipate 6-semialdehyde <=> N6-(L-1,3-Dicarboxypropyl)-L-lysine. N6-(L-1,3-Dicarboxypropyl)-L-lysine + NAD+ + H2O <=> L-Glutamate + L-2-Aminoadipate 6-semialdehyde + NADH + H+ (R02313, EC 1.5.1.9). Catalysed by alpha-aminoadipic semialdehyde synthase: 127705507.
N6-(L-1,3-Dicarboxypropyl)-L-lysine <=> L-Lysine. N6-(L-1,3-Dicarboxypropyl)-L-lysine + NADP+ + H2O <=> L-Lysine + 2-Oxoglutarate + NADPH + H+ (R00716, EC 1.5.1.8). Catalysed by alpha-aminoadipic semialdehyde synthase: 127705507.
L-2-Aminoadipate <=> L-2-Aminoadipate 6-semialdehyde. L-2-Aminoadipate 6-semialdehyde + NAD+ + H2O <=> L-2-Aminoadipate + NADH + H+ (R03102, EC 1.2.1.31). Catalysed by aldehyde dehydrogenase family 7 member A1: 127735160.
L-2-Aminoadipate <=> L-2-Aminoadipate 6-semialdehyde. L-2-Aminoadipate 6-semialdehyde + NADP+ + H2O <=> L-2-Aminoadipate + NADPH + H+ (R03103, EC 1.2.1.31). Catalysed by aldehyde dehydrogenase family 7 member A1: 127735160.
Cephalosporin C <=> (7R)-7-(5-Carboxy-5-oxopentanoyl)aminocephalosporinate. Cephalosporin C + H2O + Oxygen <=> (7R)-7-(5-Carboxy-5-oxopentanoyl)aminocephalosporinate + Ammonia + Hydrogen peroxide (R07400, EC 1.4.3.3). Catalysed by D-amino-acid oxidase: 127727017, 127727018.
S-Adenosyl-L-methionine <=> S-Adenosylmethioninamine. S-Adenosyl-L-methionine + H+ <=> S-Adenosylmethioninamine + CO2 (R00178, EC 4.1.1.50). Catalysed by S-adenosylmethionine decarboxylase: 127725654.
L-Arginine <=> Urea + L-Ornithine. L-Arginine + H2O <=> L-Ornithine + Urea (R00551, EC 3.5.3.1). Catalysed by arginase: 127732726.
L-Arginine <=> L-Citrulline. 2 L-Arginine + 4 Oxygen + 3 NADPH + 3 H+ <=> 2 Nitric oxide + 2 L-Citrulline + 3 NADP+ + 4 H2O (R00557, EC 1.14.13.39). Catalysed by nitric-oxide synthase, brain: 127711441, 127711952, 127736405.
Propanoyl-CoA <=> (S)-Methylmalonyl-CoA. ATP + Propanoyl-CoA + HCO3- <=> ADP + Orthophosphate + (S)-Methylmalonyl-CoA (R01859, EC 6.4.1.3). Catalysed by propionyl-CoA carboxylase alpha subunit: 127738400; propionyl-CoA carboxylase beta subunit: 127738921.
Isocitrate <=> 2-Oxoglutarate. Isocitrate + NAD+ <=> 2-Oxoglutarate + CO2 + NADH + H+ (R00709, EC 1.1.1.41). Catalysed by isocitrate dehydrogenase (NAD+): 127727197, 127728106, 127734550.
Isocitrate <=> Oxalosuccinate. Isocitrate + NADP+ <=> Oxalosuccinate + NADPH + H+ (R01899, EC 1.1.1.42). Catalysed by isocitrate dehydrogenase: 127704620, 127723310.
Oxalosuccinate <=> 2-Oxoglutarate. Oxalosuccinate <=> 2-Oxoglutarate + CO2 (R00268, EC 1.1.1.42). Catalysed by isocitrate dehydrogenase: 127704620, 127723310.
(S)-Malate <=> Fumarate. (S)-Malate <=> Fumarate + H2O (R01082, EC 4.2.1.2). Catalysed by fumarate hydratase, class I: 127720494; fumarate hydratase, class II: 127738585.
D-Glucose 1-phosphate <=> alpha-D-Glucose 6-phosphate (R00959, EC 5.4.2.2). Catalysed by phosphoglucomutase: 127737604; phosphoglucomutase / phosphopentomutase: 127736673.
alpha-D-Glucose 6-phosphate <=> beta-D-Glucose 6-phosphate (R02739, EC 5.1.3.15, 5.3.1.9). Catalysed by glucose-6-phosphate 1-epimerase: 127734093; glucose-6-phosphate isomerase: 127701834.
beta-D-Glucose 6-phosphate <=> D-Glucono-1,5-lactone 6-phosphate. beta-D-Glucose 6-phosphate + NADP+ <=> D-Glucono-1,5-lactone 6-phosphate + NADPH + H+ (R02736, EC 1.1.1.363, 1.1.1.49). Catalysed by glucose-6-phosphate 1-dehydrogenase: 127723551.
D-Glucono-1,5-lactone 6-phosphate <=> 6-Phospho-D-gluconate. D-Glucono-1,5-lactone 6-phosphate + H2O <=> 6-Phospho-D-gluconate (R02035, EC 3.1.1.31). Catalysed by 6-phosphogluconolactonase: 127729985.
6-Phospho-D-gluconate <=> D-Ribulose 5-phosphate. 6-Phospho-D-gluconate + NADP+ <=> D-Ribulose 5-phosphate + CO2 + NADPH + H+ (R01528, EC 1.1.1.44). Catalysed by 6-phosphogluconate dehydrogenase: 127719806.
6-Phospho-D-gluconate <=> D-Ribulose 5-phosphate. 6-Phospho-D-gluconate + NAD+ <=> D-Ribulose 5-phosphate + CO2 + NADH + H+ (R10221, EC 1.1.1.343). Catalysed by 6-phosphogluconate dehydrogenase: 127719806.
beta-D-Glucose 6-phosphate <=> D-Glucono-1,5-lactone 6-phosphate. beta-D-Glucose 6-phosphate + NAD+ <=> D-Glucono-1,5-lactone 6-phosphate + NADH + H+ (R10907, EC 1.1.1.363). Catalysed by glucose-6-phosphate 1-dehydrogenase: 127723551.
alpha-D-Glucose 6-phosphate <=> beta-D-Fructose 6-phosphate (R02740, EC 5.3.1.9). Catalysed by glucose-6-phosphate isomerase: 127701834.
alpha-D-Glucose 6-phosphate <=> D-Fructose 6-phosphate (R13199, EC 5.3.1.9). Catalysed by glucose-6-phosphate isomerase: 127701834.
D-Glucose 1-phosphate <=> D-Glucose 6-phosphate (R08639, EC 5.4.2.2). Catalysed by phosphoglucomutase: 127737604.
D-Glucose 6-phosphate <=> D-Glucose. ATP + D-Glucose <=> ADP + D-Glucose 6-phosphate (R00299, EC 2.7.1.1). Catalysed by hexokinase: 127725676, 127735482, 127735484.
D-Glucono-1,5-lactone <=> D-Gluconic acid. D-Glucono-1,5-lactone + H2O <=> D-Gluconic acid (R01519, EC 3.1.1.17). Catalysed by gluconolactonase: 127706412, 127706417, 127710380, 127710385.
D-Gluconic acid <=> 6-Phospho-D-gluconate. ATP + D-Gluconic acid <=> ADP + 6-Phospho-D-gluconate (R01737, EC 2.7.1.12). Catalysed by gluconokinase: 127734490.
D-Glucose 6-phosphate <=> D-Fructose 6-phosphate (R00771, EC 5.3.1.9). Catalysed by glucose-6-phosphate isomerase: 127701834.
D-Glucose 6-phosphate <=> 1D-myo-Inositol 3-phosphate (R07324, EC 5.5.1.4). Catalysed by myo-inositol-1-phosphate synthase: 127739454.
1D-myo-Inositol 3-phosphate <=> myo-Inositol. 1D-myo-Inositol 3-phosphate + H2O <=> myo-Inositol + Orthophosphate (R01187, EC 3.1.3.25). Catalysed by myo-inositol-1(or 4)-monophosphatase: 127700581.
Starch <=> D-Glucose 1-phosphate. Starch + Orthophosphate <=> Amylose + D-Glucose 1-phosphate (R02111, EC 2.4.1.1). Catalysed by glycogen phosphorylase: 127698859, 127724650; glycogen debranching enzyme: 127727093.
Starch <=> Maltose + Dextrin. Starch <=> Dextrin + Maltose (R02112, EC 3.2.1.1). Catalysed by alpha-amylase: 127713984, 127726036, 127736782.
Maltodextrin <=> Maltose. Maltodextrin + H2O <=> Maltose (R11262, EC 3.2.1.1). Catalysed by alpha-amylase: 127713984, 127726036, 127736782.
alpha,alpha-Trehalose <=> D-Glucose. alpha,alpha-Trehalose + H2O <=> 2 D-Glucose (R00010, EC 3.2.1.28). Catalysed by alpha,alpha-trehalase: 127701024.
Succinate <=> Succinyl-CoA. GTP + Succinate + CoA <=> GDP + Orthophosphate + Succinyl-CoA (R00432, EC 6.2.1.4). Catalysed by succinyl-CoA synthetase alpha subunit: 127736155; succinyl-CoA synthetase beta subunit: 127723711, 127737830.
Succinate <=> Succinyl-CoA. ITP + Succinate + CoA <=> IDP + Orthophosphate + Succinyl-CoA (R00727, EC 6.2.1.4). Catalysed by succinyl-CoA synthetase alpha subunit: 127736155; succinyl-CoA synthetase beta subunit: 127723711, 127737830.
Succinate <=> Fumarate. Quinone + Succinate <=> Hydroquinone + Fumarate (R02164, EC 1.3.5.1). Catalysed by succinate dehydrogenase (ubiquinone) iron-sulfur subunit: 127719860; succinate dehydrogenase (ubiquinone) cytochrome b560 subunit: 127700758.
L-Threonine <=> Glycine. L-Threonine <=> Glycine + Acetaldehyde (R00751, EC 4.1.2.48). Catalysed by threonine aldolase: 127709963.
L-Threonine <=> 2-Oxobutanoate. L-Threonine <=> 2-Oxobutanoate + Ammonia (R00996, EC 4.3.1.19). Catalysed by threonine dehydratase: 127727996; L-serine/L-threonine ammonia-lyase: 127736676.
Fe-coproporphyrin III <=> Coproporphyrin III. Fe-coproporphyrin III + 2 H+ <=> Coproporphyrin III + Fe2+ (R11329, EC 4.99.1.9). Catalysed by protoporphyrin/coproporphyrin ferrochelatase: 127722158.
Aminofructose 6-phosphate <=> Iminoerythrose 4-phosphate. Aminofructose 6-phosphate + D-Ribose 5-phosphate <=> Iminoerythrose 4-phosphate + Sedoheptulose 7-phosphate (R06590, EC 2.2.1.1). Catalysed by transketolase: 127710436.
AMP <=> ADP. ATP + AMP <=> 2 ADP (R00127, EC 2.7.4.3). Catalysed by adenylate kinase: 127698733, 127723652, 127729233; adenylate kinase: 127736025; adenylate/nucleoside-diphosphate kinase: 127725428.
AMP <=> IMP. AMP + H2O <=> IMP + Ammonia (R00181, EC 3.5.4.6). Catalysed by AMP deaminase: 127701458.
IMP <=> 1-(5'-Phosphoribosyl)-5-formamido-4-imidazolecarboxamide. IMP + H2O <=> 1-(5'-Phosphoribosyl)-5-formamido-4-imidazolecarboxamide (R01127, EC 3.5.4.10). Catalysed by phosphoribosylaminoimidazolecarboxamide formyltransferase / IMP cyclohydrolase: 127728203.
IMP <=> Xanthosine 5'-phosphate. IMP + NAD+ + H2O <=> Xanthosine 5'-phosphate + NADH + H+ (R01130, EC 1.1.1.205). Catalysed by IMP dehydrogenase: 127726920.
Xanthosine 5'-phosphate <=> Xanthine. Xanthosine 5'-phosphate + Diphosphate <=> Xanthine + 5-Phospho-alpha-D-ribose 1-diphosphate (R02142, EC 2.4.2.8). Catalysed by hypoxanthine phosphoribosyltransferase: 127730454.
Xanthosine 5'-phosphate <=> Xanthosine. Xanthosine 5'-phosphate + H2O <=> Xanthosine + Orthophosphate (R02719, EC 3.1.3.5). Catalysed by 5'-nucleotidase: 127703100, 127709193, 127733300, 127734981; 5'-nucleotidase: 127725779, 127725963.
Xanthosine <=> Xanthine. Xanthosine + Orthophosphate <=> Xanthine + alpha-D-Ribose 1-phosphate (R02297, EC 2.4.2.1). Catalysed by purine-nucleoside phosphorylase: 127701081, 127738610.
AMP <=> ADP. Nucleoside triphosphate + AMP <=> NDP + ADP (R00333, EC 2.7.4.10). Catalysed by nucleoside-triphosphate--adenylate kinase: 127731262.
L-Asparagine <=> L-Aspartate. L-Asparagine + H2O <=> L-Aspartate + Ammonia (R00485, EC 3.5.1.1). Catalysed by L-asparaginase / beta-aspartyl-peptidase: 127738316.
Sulfate <=> Adenylyl sulfate. ATP + Sulfate <=> Diphosphate + Adenylyl sulfate (R00529, EC 2.7.7.4). Catalysed by 3'-phosphoadenosine 5'-phosphosulfate synthase: 127707585.
L-Asparagine <=> L-Aspartate. ATP + L-Aspartate + L-Glutamine + H2O <=> AMP + Diphosphate + L-Asparagine + L-Glutamate (R00578, EC 6.3.5.4). Catalysed by asparagine synthase (glutamine-hydrolysing): 127728461.
N-Acetylornithine <=> L-Ornithine. N-Acetylornithine + H2O <=> Acetate + L-Ornithine (R00669, EC 3.5.1.14). Catalysed by aminoacylase: 127710566.
Ethanol <=> Acetaldehyde. Ethanol + NAD+ <=> Acetaldehyde + NADH + H+ (R00754, EC 1.1.1.1). Catalysed by S-(hydroxymethyl)glutathione dehydrogenase / alcohol dehydrogenase: 127707438, 127715459, 127715573, 127715574, 127726216, 127736702.
5-Phosphoribosylamine <=> 5-Phospho-alpha-D-ribose 1-diphosphate. 5-Phosphoribosylamine + Diphosphate + L-Glutamate <=> L-Glutamine + 5-Phospho-alpha-D-ribose 1-diphosphate + H2O (R01072, EC 2.4.2.14). Catalysed by amidophosphoribosyltransferase: 127716246.
L-Leucine <=> 4-Methyl-2-oxopentanoate. L-Leucine + 2-Oxoglutarate <=> 4-Methyl-2-oxopentanoate + L-Glutamate (R01090, EC 2.6.1.42). Catalysed by branched-chain amino acid aminotransferase: 127707003.
Butanoyl-CoA <=> Crotonoyl-CoA. Butanoyl-CoA + FAD <=> FADH2 + Crotonoyl-CoA (R01175, EC 1.3.3.6, 1.3.8.1, 1.3.8.7). Catalysed by acyl-CoA oxidase: 127717906, 127719760, 127723126, 127725159, 127725595, 127726048, 127736747; butyryl-CoA dehydrogenase: 127712597; acyl-CoA dehydrogenase: 127727866; short-chain 2-methylacyl-CoA dehydrogenase: 127736153.
alpha-D-Glucose <=> beta-D-Glucose (R01602, EC 5.1.3.3). Catalysed by aldose 1-epimerase: 127698292, 127698745, 127738083.
beta-D-Glucose <=> beta-D-Glucose 6-phosphate. ATP + beta-D-Glucose <=> ADP + beta-D-Glucose 6-phosphate (R01600, EC 2.7.1.1). Catalysed by hexokinase: 127725676, 127735482, 127735484.
beta-D-Glucose <=> beta-D-Glucose 6-phosphate. beta-D-Glucose + ADP <=> beta-D-Glucose 6-phosphate + AMP (R09086, EC 2.7.1.147). Catalysed by ADP-dependent glucokinase: 127698568, 127735197.
alpha-D-Glucose <=> alpha-D-Glucose 6-phosphate. ATP + alpha-D-Glucose <=> ADP + alpha-D-Glucose 6-phosphate (R01786, EC 2.7.1.1). Catalysed by hexokinase: 127725676, 127735482, 127735484.
(S)-3-Hydroxybutanoyl-CoA <=> Acetoacetyl-CoA. (S)-3-Hydroxybutanoyl-CoA + NAD+ <=> Acetoacetyl-CoA + NADH + H+ (R01975, EC 1.1.1.35). Catalysed by 3-hydroxyacyl-CoA dehydrogenase: 127708881; enoyl-CoA hydratase / 3-hydroxyacyl-CoA dehydrogenase / 3,2-trans-enoyl-CoA isomerase: 127730470.
2-Hexaprenyl-3-methyl-5-hydroxy-6-methoxy-1,4-benzoquinone <=> Ubiquinone-6. 2-Hexaprenyl-3-methyl-5-hydroxy-6-methoxy-1,4-benzoquinone + S-Adenosyl-L-methionine <=> Ubiquinone-6 + S-Adenosyl-L-homocysteine (R02175, EC 2.1.1.64). Catalysed by polyprenyldihydroxybenzoate methyltransferase / 3-demethylubiquinol 3-O-methyltransferase: 127724301.
Bilirubin beta-diglucuronide <=> D-Urobilinogen. Bilirubin beta-diglucuronide + 2 H2O + 3 Reduced acceptor <=> D-Urobilinogen + 2 D-Glucuronate + 3 Acceptor (R04979, EC 3.2.1.31). Catalysed by beta-glucuronidase: 127711058, 127712220.
Prunasin <=> Mandelonitrile. Prunasin + H2O <=> Mandelonitrile + D-Glucose (R02558, EC 3.2.1.21). Catalysed by beta-glucosidase: 127725478, 127725479.
Long-chain acyl-CoA <=> Long-chain alcohol. Long-chain acyl-CoA + 2 NADPH + 2 H+ <=> Long-chain alcohol + 2 NADP+ + CoA (R10104, EC 1.2.1.84). Catalysed by alcohol-forming fatty acyl-CoA reductase: 127704271, 127706074.
Prunasin <=> Amygdalin. Prunasin + D-Glucose <=> Amygdalin + H2O (R02985, EC 3.2.1.21). Catalysed by beta-glucosidase: 127725478, 127725479.
(S)-3-Hydroxybutanoyl-CoA <=> Crotonoyl-CoA. (S)-3-Hydroxybutanoyl-CoA <=> Crotonoyl-CoA + H2O (R03026, EC 4.2.1.17). Catalysed by enoyl-CoA hydratase: 127708716; enoyl-CoA hydratase / 3-hydroxyacyl-CoA dehydrogenase / 3,2-trans-enoyl-CoA isomerase: 127730470; enoyl-CoA hydratase / long-chain 3-hydroxyacyl-CoA dehydrogenase: 127698759.
(S)-2-Methylbutanoyl-CoA <=> 2-Methylbut-2-enoyl-CoA. (S)-2-Methylbutanoyl-CoA + Acceptor <=> 2-Methylbut-2-enoyl-CoA + Reduced acceptor (R03172, EC 1.3.8.1, 1.3.8.5, 1.3.8.7). Catalysed by butyryl-CoA dehydrogenase: 127712597; acyl-CoA dehydrogenase: 127727866; short-chain 2-methylacyl-CoA dehydrogenase: 127736153.
Links (S)-2-Methylbutanoyl-CoA and CoA. (S)-2-Methylbutanoyl-CoA + Enzyme N6-(dihydrolipoyl)lysine <=> CoA + [Dihydrolipoyllysine-residue (2-methylpropanoyl)transferase] S-(2-methylbutanoyl)dihydrolipoyllysine (R03174, EC 2.3.1.168). Catalysed by 2-oxoisovalerate dehydrogenase E2 component (dihydrolipoyl transacylase): 127699411.
Lathosterol <=> 5alpha-Cholest-8-en-3beta-ol (R03353, EC 5.3.3.5). Catalysed by cholestenol Delta-isomerase: 127705254.
5-Phosphoribosylamine <=> 5'-Phosphoribosylglycinamide. ATP + 5-Phosphoribosylamine + Glycine <=> ADP + Orthophosphate + 5'-Phosphoribosylglycinamide (R04144, EC 6.3.4.13). Catalysed by phosphoribosylamine--glycine ligase / phosphoribosylglycinamide formyltransferase / phosphoribosylformylglycinamidine cyclo-ligase: 127706307.
5'-Phosphoribosylglycinamide <=> 5'-Phosphoribosyl-N-formylglycinamide. 10-Formyltetrahydrofolate + 5'-Phosphoribosylglycinamide <=> Tetrahydrofolate + 5'-Phosphoribosyl-N-formylglycinamide (R04325, EC 2.1.2.2). Catalysed by phosphoribosylamine--glycine ligase / phosphoribosylglycinamide formyltransferase / phosphoribosylformylglycinamidine cyclo-ligase: 127706307.
5'-Phosphoribosyl-N-formylglycinamide <=> 2-(Formamido)-N1-(5'-phosphoribosyl)acetamidine. ATP + 5'-Phosphoribosyl-N-formylglycinamide + L-Glutamine + H2O <=> ADP + Orthophosphate + 2-(Formamido)-N1-(5'-phosphoribosyl)acetamidine + L-Glutamate (R04463, EC 6.3.5.3). Catalysed by phosphoribosylformylglycinamidine synthase: 127726469.
2-(Formamido)-N1-(5'-phosphoribosyl)acetamidine <=> Aminoimidazole ribotide. ATP + 2-(Formamido)-N1-(5'-phosphoribosyl)acetamidine <=> ADP + Orthophosphate + Aminoimidazole ribotide (R04208, EC 6.3.3.1). Catalysed by phosphoribosylamine--glycine ligase / phosphoribosylglycinamide formyltransferase / phosphoribosylformylglycinamidine cyclo-ligase: 127706307.
1-(5-Phospho-D-ribosyl)-5-amino-4-imidazolecarboxylate <=> Aminoimidazole ribotide. 1-(5-Phospho-D-ribosyl)-5-amino-4-imidazolecarboxylate <=> Aminoimidazole ribotide + CO2 (R04209, EC 4.1.1.21). Catalysed by phosphoribosylaminoimidazole carboxylase / phosphoribosylaminoimidazole-succinocarboxamide synthase: 127714300.
1-(5-Phospho-D-ribosyl)-5-amino-4-imidazolecarboxylate <=> 1-(5'-Phosphoribosyl)-5-amino-4-(N-succinocarboxamide)-imidazole. ATP + 1-(5-Phospho-D-ribosyl)-5-amino-4-imidazolecarboxylate + L-Aspartate <=> ADP + Orthophosphate + 1-(5'-Phosphoribosyl)-5-amino-4-(N-succinocarboxamide)-imidazole (R04591, EC 6.3.2.6). Catalysed by phosphoribosylaminoimidazole carboxylase / phosphoribosylaminoimidazole-succinocarboxamide synthase: 127714300.
1-(5'-Phosphoribosyl)-5-amino-4-(N-succinocarboxamide)-imidazole <=> 1-(5'-Phosphoribosyl)-5-amino-4-imidazolecarboxamide. 1-(5'-Phosphoribosyl)-5-amino-4-(N-succinocarboxamide)-imidazole <=> Fumarate + 1-(5'-Phosphoribosyl)-5-amino-4-imidazolecarboxamide (R04559, EC 4.3.2.2). Catalysed by adenylosuccinate lyase: 127728390.
1-(5'-Phosphoribosyl)-5-amino-4-imidazolecarboxamide <=> 1-(5'-Phosphoribosyl)-5-formamido-4-imidazolecarboxamide. 10-Formyltetrahydrofolate + 1-(5'-Phosphoribosyl)-5-amino-4-imidazolecarboxamide <=> Tetrahydrofolate + 1-(5'-Phosphoribosyl)-5-formamido-4-imidazolecarboxamide (R04560, EC 2.1.2.3). Catalysed by phosphoribosylaminoimidazolecarboxamide formyltransferase / IMP cyclohydrolase: 127728203.
(2S,3S)-3-Hydroxy-2-methylbutanoyl-CoA <=> 2-Methylacetoacetyl-CoA. (2S,3S)-3-Hydroxy-2-methylbutanoyl-CoA + NAD+ <=> 2-Methylacetoacetyl-CoA + NADH + H+ (R04203, EC 1.1.1.178, 1.1.1.35). Catalysed by 3-hydroxyacyl-CoA dehydrogenase: 127708881; enoyl-CoA hydratase / 3-hydroxyacyl-CoA dehydrogenase / 3,2-trans-enoyl-CoA isomerase: 127730470; 3-hydroxyacyl-CoA dehydrogenase / 3-hydroxy-2-methylbutyryl-CoA dehydrogenase: 127700854.
(2S,3S)-3-Hydroxy-2-methylbutanoyl-CoA <=> 2-Methylbut-2-enoyl-CoA. (2S,3S)-3-Hydroxy-2-methylbutanoyl-CoA <=> 2-Methylbut-2-enoyl-CoA + H2O (R04204, EC 4.2.1.17). Catalysed by enoyl-CoA hydratase: 127708716; enoyl-CoA hydratase / 3-hydroxyacyl-CoA dehydrogenase / 3,2-trans-enoyl-CoA isomerase: 127730470; enoyl-CoA hydratase / long-chain 3-hydroxyacyl-CoA dehydrogenase: 127698759.
Lathosterol <=> 7-Dehydrocholesterol. Lathosterol + 2 Ferrocytochrome b5 + Oxygen + 2 H+ <=> 7-Dehydrocholesterol + 2 Ferricytochrome b5 + 2 H2O (R07215, EC 1.14.19.20). Catalysed by Delta7-sterol 5-desaturase: 127700852.
1,7-Dimethylxanthine <=> 1,7-Dimethyluric acid. 1,7-Dimethylxanthine + Oxygen + H2O <=> 1,7-Dimethyluric acid + Hydrogen peroxide (R07977, EC 1.17.3.2). Catalysed by xanthine dehydrogenase/oxidase: 127699183, 127699208, 127729338.
alpha-D-Glucose <=> alpha-D-Glucose 6-phosphate. alpha-D-Glucose + ADP <=> alpha-D-Glucose 6-phosphate + AMP (R09085, EC 2.7.1.147). Catalysed by ADP-dependent glucokinase: 127698568, 127735197.
Very-long-chain (3R)-3-hydroxyacyl-CoA <=> Very-long-chain 3-oxoacyl-CoA. Very-long-chain (3R)-3-hydroxyacyl-CoA + NADP+ <=> Very-long-chain 3-oxoacyl-CoA + NADPH + H+ (R10826, EC 1.1.1.330). Catalysed by 17beta-estradiol 17-dehydrogenase / very-long-chain 3-oxoacyl-CoA reductase: 127704206.
Very-long-chain (3R)-3-hydroxyacyl-CoA <=> Very-long-chain trans-2,3-dehydroacyl-CoA. Very-long-chain (3R)-3-hydroxyacyl-CoA <=> Very-long-chain trans-2,3-dehydroacyl-CoA + H2O (R10827, EC 4.2.1.134). Catalysed by very-long-chain (3R)-3-hydroxyacyl-CoA dehydratase: 127735101.
Very-long-chain trans-2,3-dehydroacyl-CoA <=> Very-long-chain acyl-CoA. Very-long-chain acyl-CoA + NADP+ <=> Very-long-chain trans-2,3-dehydroacyl-CoA + NADPH + H+ (R10828, EC 1.3.1.93). Catalysed by very-long-chain enoyl-CoA reductase: 127727104.
UDP-glucose <=> D-Glucose 1-phosphate. UTP + D-Glucose 1-phosphate <=> Diphosphate + UDP-glucose (R00289, EC 2.7.7.9). Catalysed by UTP--glucose-1-phosphate uridylyltransferase: 127698661.
UDP-glucose <=> Amylose. UDP-glucose + Amylose <=> UDP + Amylose (R00292, EC 2.4.1.11). Catalysed by glycogen synthase: 127706942.
D-Fructose <=> D-Fructose 6-phosphate. ATP + D-Fructose <=> ADP + D-Fructose 6-phosphate (R00760, EC 2.7.1.1). Catalysed by hexokinase: 127725676, 127735482, 127735484.
Sucrose <=> D-Fructose. Sucrose + H2O <=> D-Fructose + D-Glucose (R00801, EC 3.2.1.20). Catalysed by maltase-glucoamylase: 127728081; lysosomal alpha-glucosidase: 127699987, 127702881.
(S)-3-Methyl-2-oxopentanoic acid + Enzyme N6-(lipoyl)lysine <=> [Dihydrolipoyllysine-residue (2-methylpropanoyl)transferase] S-(2-methylbutanoyl)dihydrolipoyllysine + CO2 (R04225, EC 1.2.4.4). Catalysed by 2-oxoisovalerate dehydrogenase E1 component subunit alpha: 127698344; 2-oxoisovalerate dehydrogenase E1 component subunit beta: 127726678.
Episterol + 2 Ferrocytochrome b5 + Oxygen + 2 H+ <=> 5,7,24(28)-Ergostatrienol + 2 Ferricytochrome b5 + 2 H2O (R07505). Catalysed by Delta7-sterol 5-desaturase: 127700852.
Enzyme N6-(dihydrolipoyl)lysine + NAD+ <=> Enzyme N6-(lipoyl)lysine + NADH + H+ (R07618, EC 1.8.1.4). Catalysed by dihydrolipoyl dehydrogenase: 127702260.

Other genes on the map:
127705758: pyruvate dehydrogenase protein X component, mitochondrial-like [K13997]
127712565: putative inositol monophosphatase 3 [K15759; EC 3.1.3.7]

The pathway described above: Biosynthesis of secondary metabolites - Mytilus californianus (California mussel)
KEGG pathway mcaf01110

Modules complete in this genome:
C10-C20 isoprenoid biosynthesis, non-plant eukaryotes (M00367)
C5 isoprenoid biosynthesis, mevalonate pathway (M00095)
